EMBL GEMs Rubrobacter xylanophilus DSM 9941: Nucleotide Salvage Pathway
Organism: Rubrobacter xylanophilus DSM 9941
89 reactions and 55 genes.
The model file names no subsystems; reactions are grouped by the subsystem or pathway that their identifiers have in BiGG, VMH, KEGG or MetaCyc, so a group may be only a fragment of its pathway.

- AMP + ATP <-> 2 ADP in the cytosol. Adenylate kinase (EC 2.7.4.3), encoded by WP_011565093.1.
- AMP + GTP <-> ADP + GDP in the cytosol. Adentylate kinase (GTP) (EC 2.7.4.4), encoded by WP_011565093.1.
- ATP -> CAMP + Diphosphate in the cytosol. Adenylate cyclase (EC 4.6.1.1), encoded by WP_011563025.1.
- CAMP + H2O -> AMP + H+ in the cytosol. 3',5'-cyclic-nucleotide phosphodiesterase (EC 3.1.4.53), encoded by WP_049761325.1.
- Adenosine + ATP -> ADP + AMP + H+ in the cytosol. Adenosine kinase (EC 2.7.1.74), encoded by WP_011565093.1.
- ATP + H+ + H2O -> ITP + Ammonium in the cytosol. ATP amine hydrolysis (spontaneous) (EC 3.5.4.18), spontaneous (no gene).
- AMP + ITP <-> ADP + IDP in the cytosol. Adentylate kinase (ITP), encoded by WP_011565093.1.
- H2O + ITP -> H+ + IMP + Diphosphate in the cytosol. Nucleoside triphosphate pyrophosphorylase (itp) (EC 3.6.1.8), encoded by WP_041328292.1.
- Cytosine + H+ + H2O -> Ammonium + Uracil in the cytosol. Cytosine deaminase (EC 3.5.4.1), encoded by WP_011563220.1 or WP_041329276.1.
- Deoxyuridine + Phosphate <-> 2-Deoxy-D-ribose 1-phosphate + Uracil in the cytosol. Deoxyuridine phosphorylase (EC 2.4.2.4), encoded by WP_011563595.1 or WP_011563596.1.
- Deoxyadenosine + Phosphate <-> 2-Deoxy-D-ribose 1-phosphate + Adenine in the cytosol. Purine-nucleoside phosphorylase (Deoxyadenosine) (EC 2.4.2.1), encoded by WP_011563595.1.
- Deoxyguanosine + Phosphate <-> 2-Deoxy-D-ribose 1-phosphate + Guanine in the cytosol. Purine-nucleoside phosphorylase (Deoxyguanosine) (EC 2.4.2.4), encoded by WP_011563595.1.
- Deoxyinosine + Phosphate <-> 2-Deoxy-D-ribose 1-phosphate + Hypoxanthine in the cytosol. Purine-nucleoside phosphorylase (Deoxyinosine) (EC 2.4.2.4), encoded by WP_011563595.1.
- Phosphate + Thymidine <-> 2-Deoxy-D-ribose 1-phosphate + Thymine in the cytosol. Thymidine phosphorylase (EC 2.4.2.4), encoded by WP_011563596.1.
- H2O + Hypoxanthine + Nicotinamide adenine dinucleotide -> H+ + Nicotinamide adenine dinucleotide - reduced + Xanthine in the cytosol. Hypoxanthine dehydrogenase (EC 1.17.1.4), encoded by WP_011563114.1 or WP_041328375.1.
- Phosphate + Xanthosine <-> Alpha-D-Ribose 1-phosphate + Xanthine in the cytosol. Purine-nucleoside phosphorylase (Xanthosine) (EC 2.4.2.1), encoded by WP_011563595.1.
- Adenosine + Phosphate <-> Adenine + Alpha-D-Ribose 1-phosphate in the cytosol. Purine-nucleoside phosphorylase (Adenosine) (EC 2.4.2.1), encoded by WP_011563595.1.
- Adenine + H+ + H2O -> Hypoxanthine + Ammonium in the cytosol. Adenine deaminase (EC 3.5.4.2), encoded by WP_011563371.1 or WP_011564721.1.
- Hypoxanthine + 5-Phospho-alpha-D-ribose 1-diphosphate -> IMP + Diphosphate in the cytosol. Hypoxanthine phosphoribosyltransferase (Hypoxanthine) (EC 2.4.2.8), encoded by WP_011565756.1 or WP_041329101.1.
- Inosine + Phosphate <-> Hypoxanthine + Alpha-D-Ribose 1-phosphate in the cytosol. Purine-nucleoside phosphorylase (Inosine) (EC 2.4.2.15), encoded by WP_011563595.1.
- Guanosine + Phosphate <-> Guanine + Alpha-D-Ribose 1-phosphate in the cytosol. Purine-nucleoside phosphorylase (Guanosine) (EC 2.4.2.15), encoded by WP_011563595.1.
- Guanine + H+ + H2O -> Ammonium + Xanthine in the cytosol. Guanine deaminase (EC 3.5.4.3), encoded by WP_011564933.1.
- H2O + Nicotinamide adenine dinucleotide + Xanthine -> H+ + Nicotinamide adenine dinucleotide - reduced + Urate in the cytosol. Xanthine dehydrogenase (EC 1.17.1.4), encoded by WP_011563114.1 or WP_041328375.1.
- Guanine + 5-Phospho-alpha-D-ribose 1-diphosphate -> GMP + Diphosphate in the cytosol. Guanine phosphoribosyltransferase (EC 2.4.2.8), encoded by WP_011564411.1 or WP_011565756.1 or WP_041329101.1.
- ATP + GMP <-> ADP + GDP in the cytosol. Guanylate kinase (GMP:ATP) (EC 2.7.4.8), encoded by WP_011564452.1.
- Phosphate + Uridine <-> Alpha-D-Ribose 1-phosphate + Uracil in the cytosol. Pyrimidine-nucleoside phosphorylase (uracil) (EC 2.4.2.3), encoded by WP_011563596.1.
- H+ + Nicotinamide adenine dinucleotide - reduced + O2 + Uracil -> Nicotinamide adenine dinucleotide + Ureidoacrylate peracid in the cytosol. Pyrimidine oxygenase, encoded by (WP_011563938.1 and WP_011564760.1) or (WP_011564760.1 and WP_011564828.1).
- H2O + Ureidoacrylate peracid -> Carbamate + H+ + Peroxyaminoacrylate in the cytosol. Peroxyureidoacrylate hydrolase (EC 3.5.1.110), encoded by WP_011563138.1.
- Carbamate + 2 H+ -> CO2 + Ammonium in the cytosol. Carbamate deaminase (EC 4.2.1.104), spontaneous (no gene).
- Nicotinamide adenine dinucleotide - reduced + Peroxyaminoacrylate -> 3-Aminoacrylate + H2O + Nicotinamide adenine dinucleotide in the cytosol. Peroxyaminoacrylate reductase, encoded by WP_011565315.1.
- 3-Aminoacrylate + H+ + H2O -> Malonate semialdehyde + Ammonium in the cytosol. 3-aminoacrylate hydrolase (EC 3.5.1.-), encoded by WP_011564098.1.
- 5-Phospho-alpha-D-ribose 1-diphosphate + Uracil -> Diphosphate + UMP in the cytosol. Uracil phosphoribosyltransferase (EC 2.4.2.9), encoded by WP_011564460.1 or WP_011564626.1.
- H2O + UMP -> Phosphate + Uridine in the cytosol. 5'-nucleotidase (UMP) (EC 3.1.3.5), encoded by WP_083759945.1.
- ATP + UMP <-> ADP + UDP in the cytosol. UMP kinase (EC 2.7.4.4), encoded by WP_011564379.1 or WP_041328905.1.
- Adenine + 5-Phospho-alpha-D-ribose 1-diphosphate -> AMP + Diphosphate in the cytosol. Adenine phosphoribosyltransferase (EC 2.4.2.8), encoded by WP_011564411.1.
- Cytidine + H+ + H2O -> Ammonium + Uridine in the cytosol. Cytidine deaminase (EC 3.5.4.5), encoded by WP_049761483.1.
- ATP + CMP <-> ADP + CDP in the cytosol. Cytidylate kinase (CMP) (EC 2.7.4.25), encoded by WP_011564379.1 or WP_041328905.1.
- ATP + CDP <-> ADP + CTP in the cytosol. Nucleoside-diphosphate kinase (ATP:CDP) (EC 2.7.4.6), encoded by WP_011564511.1 or WP_011565093.1.
- CTP + H2O -> CMP + H+ + Diphosphate in the cytosol. Nucleoside triphosphate pyrophosphorylase (ctp) (EC 3.6.1.8), encoded by WP_011565480.1 or WP_011565710.1.
- CDP + H+ + Phosphoenolpyruvate -> CTP + Pyruvate in the cytosol. Pyruvate kinase(4) (EC 2.7.1.40), encoded by WP_011563898.1.
- CDP + Reduced thioredoxin -> DCDP + H2O + Oxidized thioredoxin in the cytosol. Ribonucleoside-diphosphate reductase (CDP) (EC 1.17.4.1), encoded by WP_011565239.1 or WP_011565794.1.
- ATP + DCMP <-> ADP + DCDP in the cytosol. Cytidylate kinase (dCMP) (EC 2.7.4.25), encoded by WP_011564379.1 or WP_041328905.1.
- ATP + DCDP <-> ADP + DCTP in the cytosol. Nucleoside-diphosphate kinase (ATP:dCDP) (EC 2.7.4.6), encoded by WP_011564511.1 or WP_011565093.1.
- DCTP + H2O -> DCMP + H+ + Diphosphate in the cytosol. Nucleoside triphosphate pyrophosphorylase (dctp) (EC 3.6.1.65), encoded by WP_011565480.1 or WP_011565710.1.
- ATP + DAMP <-> ADP + DADP in the cytosol. Deoxyadenylate kinase (EC 2.7.4.3), encoded by WP_011565093.1.
- ATP + DADP <-> ADP + DATP in the cytosol. Nucleoside-diphosphate kinase (ATP:dADP) (EC 2.7.4.6), encoded by WP_011564511.1 or WP_011565093.1.
- Deoxycytidine + H+ + H2O -> Deoxyuridine + Ammonium in the cytosol. Deoxycytidine deaminase (EC 3.5.4.5), encoded by WP_049761483.1.
- ATP + Deoxyuridine -> ADP + DUMP + H+ in the cytosol. Deoxyuridine kinase (ATP:Deoxyuridine) (EC 2.7.1.21), encoded by WP_041329267.1.
- DUMP + H2O -> Deoxyuridine + Phosphate in the cytosol. 5'-nucleotidase (dUMP) (EC 3.1.3.89), encoded by WP_083759945.1.
- DUMP + 5,10-Methylenetetrahydrofolate -> 7,8-Dihydrofolate + DTMP in the cytosol. Thymidylate synthase (EC 2.1.1.45), encoded by WP_011565198.1 or WP_011565559.1.
- ATP + DTMP <-> ADP + DTDP in the cytosol. DTMP kinase (EC 2.7.4.9), encoded by WP_041329052.1.
- ATP + DTDP <-> ADP + DTTP in the cytosol. Nucleoside-diphosphate kinase (ATP:dTDP) (EC 2.7.4.6), encoded by WP_011564511.1 or WP_011565093.1.
- DTMP + H2O -> Phosphate + Thymidine in the cytosol. 5'-nucleotidase (dTMP) (EC 3.1.3.89), encoded by WP_083759945.1.
- ATP + Thymidine -> ADP + DTMP + H+ in the cytosol. Thymidine kinase (ATP:thymidine) (EC 2.7.1.21), encoded by WP_041329267.1.
- ATP + DUMP <-> ADP + DUDP in the cytosol. Uridylate kinase (dUMP) (EC 2.7.4.9), encoded by WP_011564379.1 or WP_041328905.1 or WP_041329052.1.
- ATP + DUDP <-> ADP + DUTP in the cytosol. Nucleoside-diphosphate kinase (ATP:dUDP) (EC 2.7.4.6), encoded by WP_011564511.1 or WP_011565093.1.
- DUTP + H2O -> DUMP + H+ + Diphosphate in the cytosol. DUTP diphosphatase (EC 3.6.1.23), encoded by WP_011565548.1 or WP_041328292.1.
- 2 GTP -> 2 Diphosphate + Cyclic diguanosine monophosphate in the cytosol. Diguanylate cyclase, encoded by WP_011563091.1 or WP_011563182.1 or WP_011563484.1 or WP_011565443.1 or WP_011565706.1 or WP_011565936.1 or WP_049761358.1 or WP_049761389.1 or WP_083759936.1 or WP_083759948.1.
- GTP + 2 H2O -> GMP + 2 H+ + 2 Phosphate in the cytosol. GTP diphosphohydrolase (EC 3.6.1.5), encoded by WP_011564319.1.
- GTP + H+ + H2O -> Ammonium + XTP in the cytosol. GTP amine hydrolysis (spontaneous), spontaneous (no gene).
- H2O + XTP -> H+ + Diphosphate + Xanthosine 5'-phosphate in the cytosol. Nucleoside triphosphate pyrophosphorylase (xtp) (EC 3.6.1.66), encoded by WP_041328292.1.
- GTP -> 3',5'-Cyclic GMP + Diphosphate in the cytosol. Guanylate cyclase (EC 4.6.1.2), encoded by WP_011563025.1.
- 3',5'-Cyclic GMP + H2O -> GMP + H+ in the cytosol. 3',5'-cyclic-nucleotide phosphodiesterase (EC 3.1.4.35), encoded by WP_049761325.1.
- H2O + Inosine -> Hypoxanthine + D-Ribose in the cytosol. Inosine hydrolase (EC 3.2.2.8), encoded by WP_011564862.1.
- H2O + 5-Phosphoguanylyl(3->5)guanosine -> 2 GMP + H+ in the cytosol. Linear diguanylate phosphodiesterase, no gene assigned.
- ATP + GDP <-> ADP + GTP in the cytosol. Nucleoside-diphosphate kinase (ATP:GDP) (EC 2.7.4.6), encoded by WP_011564511.1 or WP_011565093.1.
- ATP + UDP <-> ADP + UTP in the cytosol. Nucleoside-diphosphate kinase (ATP:UDP) (EC 2.7.4.6), encoded by WP_011564511.1 or WP_011565093.1.
- H2O + UTP -> H+ + Diphosphate + UMP in the cytosol. Nucleoside triphosphate pyrophosphorylase (utp) (EC 3.6.1.8), encoded by WP_041328292.1.
- ATP + H+ + Nicotinate D-ribonucleotide <-> Deamino-NAD+ + Diphosphate in the cytosol. Nicotinate-nucleotide adenylyltransferase (EC 2.7.7.18), encoded by WP_011564501.1.
- H2O + Xanthosine 5'-phosphate -> Phosphate + Xanthosine in the periplasm. 5'-nucleotidase (XMP) (EC 3.1.3.5), encoded by WP_011563300.1.
- H2O + IMP -> Inosine + Phosphate in the periplasm. 5'-nucleotidase (IMP) (EC 3.1.3.5), encoded by WP_011563300.1.
- H2O + UMP -> Phosphate + Uridine in the periplasm. 5'-nucleotidase (UMP) (EC 3.1.3.5), encoded by WP_011563300.1.
- DCMP + H2O -> Deoxycytidine + Phosphate in the periplasm. 5'-nucleotidase (dCMP) (EC 3.1.3.89), encoded by WP_011563300.1.
- CMP + H2O -> Cytidine + Phosphate in the periplasm. 5'-nucleotidase (CMP) (EC 3.1.3.91), encoded by WP_011563300.1.
- DTMP + H2O -> Phosphate + Thymidine in the periplasm. 5'-nucleotidase (dTMP) (EC 3.1.3.89), encoded by WP_011563300.1.
- DAMP + H2O -> Deoxyadenosine + Phosphate in the periplasm. 5'-nucleotidase (dAMP) (EC 3.1.3.89), encoded by WP_011563300.1.
- AMP + H2O -> Adenosine + Phosphate in the periplasm. 5'-nucleotidase (AMP) (EC 3.1.3.5), encoded by WP_011563300.1.
- DGMP + H2O -> Deoxyguanosine + Phosphate in the periplasm. 5'-nucleotidase (dGMP) (EC 3.1.3.89), encoded by WP_011563300.1.
- GTP + H2O -> GMP + H+ + Diphosphate in the cytosol. Nucleoside triphosphate pyrophosphorylase (gtp) (EC 3.6.1.8), encoded by WP_041328292.1.
- H+ + Phosphoenolpyruvate + UDP -> Pyruvate + UTP in the cytosol. Pyruvate kinase(2) (EC 2.7.1.40), encoded by WP_011563898.1.
- GDP + H+ + Phosphoenolpyruvate -> GTP + Pyruvate in the cytosol. Pyruvate kinase(3) (EC 2.7.1.40), encoded by WP_011563898.1.
- ADP + Reduced thioredoxin -> DADP + H2O + Oxidized thioredoxin in the cytosol. Ribonucleoside-diphosphate reductase (ADP) (EC 1.17.4.1), encoded by WP_011565239.1 or WP_011565794.1.
- GDP + Reduced thioredoxin -> DGDP + H2O + Oxidized thioredoxin in the cytosol. Ribonucleoside-diphosphate reductase (GDP) (EC 1.17.4.1), encoded by WP_011565239.1 or WP_011565794.1.
- ATP + DGMP <-> ADP + DGDP in the cytosol. Deoxyguanylate kinase (dGMP:ATP) (EC 2.7.4.8), encoded by WP_011564452.1.
- ATP + DGDP <-> ADP + DGTP in the cytosol. Nucleoside-diphosphate kinase (ATP:dGDP) (EC 2.7.4.6), encoded by WP_011564511.1 or WP_011565093.1.
- DGTP + H2O -> DGMP + H+ + Diphosphate in the cytosol. Nucleoside triphosphate pyrophosphorylase (dgtp) (EC 3.6.1.19), encoded by WP_041328292.1.
- DGTP + H2O -> Deoxyguanosine + Inorganic triphosphate in the cytosol. Nucleoside triphosphate tripolyhydrolase (EC 3.1.5.1), encoded by WP_011564482.1.
- Reduced thioredoxin + UDP -> DUDP + H2O + Oxidized thioredoxin in the cytosol. Ribonucleoside-diphosphate reductase (UDP) (EC 1.17.4.1), encoded by WP_011565239.1 or WP_011565794.1.
- H2O + Xanthosine -> D-Ribose + Xanthine in the cytosol. Xanthosine hydrolase (EC 3.2.2.1), encoded by WP_011564862.1.

Genes: WP_011564098.1, WP_011563371.1, WP_011564721.1, WP_011565093.1, WP_011563025.1, WP_011564411.1, WP_011563220.1, WP_041329276.1, WP_049761483.1, WP_011564379.1, WP_041328905.1, WP_011564452.1, WP_011563091.1, WP_011563182.1, WP_011563484.1, WP_011565443.1, WP_011565706.1, WP_011565936.1, WP_049761358.1, WP_049761389.1, WP_083759936.1, WP_083759948.1, WP_041329052.1, WP_041329267.1, WP_011563595.1, WP_011563596.1, WP_011565548.1, WP_041328292.1, WP_011564319.1, WP_011564933.1, WP_011565756.1, WP_041329101.1, WP_011563114.1, WP_041328375.1, WP_011564862.1, WP_011564511.1, WP_011564501.1, WP_083759945.1, WP_011563300.1, WP_011565480.1, WP_011565710.1, WP_011564482.1, WP_049761325.1, WP_011565315.1, WP_011563898.1, WP_011563938.1, WP_011564760.1, WP_011564828.1, WP_011565239.1, WP_011565794.1, WP_011565198.1, WP_011565559.1, WP_011564460.1, WP_011564626.1, WP_011563138.1